KBase model GCF_000025645.1: Glycolysis / Gluconeogenesis
Organism: Thermoanaerobacter thermocopriae
14 reactions and 19 genes.
The model file names no subsystems; reactions are grouped by the subsystem or pathway that their identifiers have in BiGG, VMH, KEGG or MetaCyc, so a group may be only a fragment of its pathway.

1. Salicin 6-phosphate glucohydrolase (rxn03482_c0), EC 3.2.1.86
   H2O + Salicin-6P => beta-D-Glucose 6-phosphate + Saligenin  (cytosol)
   Genes: THIT_RS01530 and THIT_RS01520 and THIT_RS01510

2. beta-D-Glucose 6-phosphate ketol-isomerase (rxn02380_c0), EC 5.3.1.9
   beta-D-Glucose 6-phosphate <=> D-fructose-6-phosphate  (cytosol)
   Genes: THIT_RS08025

3. alpha-D-Glucose 6-phosphate ketol-isomerase (rxn01977_c0), EC 5.1.3.15, 5.3.1.9
   D-glucose-6-phosphate <=> beta-D-Glucose 6-phosphate  (cytosol)
   Genes: THIT_RS08025

4. D-Glyceraldehyde-3-phosphate:NAD+ oxidoreductase(phosphorylating) (rxn00781_c0), EC 1.2.1.12, 1.2.1.59
   NAD + Phosphate + Glyceraldehyde3-phosphate <=> NADH + H+ + 1,3-Bisphospho-D-glycerate  (cytosol)
   Genes: THIT_RS07795

5. ATP:3-phospho-D-glycerate 1-phosphotransferase (rxn01100_c0), EC 2.7.2.3
   ATP + 3-Phosphoglycerate <=> ADP + 1,3-Bisphospho-D-glycerate  (cytosol)
   Genes: THIT_RS07790

6. 3-Phospho-D-glyceroyl phosphate phosphohydrolase (rxn01103_c0), EC 3.6.1.7
   H2O + 1,3-Bisphospho-D-glycerate => Phosphate + H+ + 3-Phosphoglycerate  (cytosol)
   Genes: THIT_RS07810

7. 2-Phospho-D-glycerate 2,3-phosphomutase (rxn01106_c0), EC 5.4.2.1, 5.4.2.11, 5.4.2.12
   2-Phospho-D-glycerate <=> 3-Phosphoglycerate  (cytosol)
   Genes: (THIT_RS10790 and THIT_RS05685) or THIT_RS07780

8. (S)-Lactate:NAD+ oxidoreductase (rxn00499_c0), EC 1.1.1.27
   NAD + L-Lactate <=> NADH + Pyruvate + H+  (cytosol)
   Genes: THIT_RS01210

9. ATP:pyruvate 2-O-phosphotransferase (rxn00148_c0), EC 2.7.1.40
   ATP + Pyruvate <=> ADP + Phosphoenolpyruvate + H+  (cytosol)
   Genes: THIT_RS08155

10. 2-phospho-D-glycerate hydro-lyase (phosphoenolpyruvate-forming) (rxn00459_c0), EC 4.2.1.11
   2-Phospho-D-glycerate <=> H2O + Phosphoenolpyruvate  (cytosol)
   Genes: THIT_RS07775

11. pyruvate:thiamin diphosphate acetaldehydetransferase (decarboxylating) (rxn00011_c0), EC 1.2.4.1, 2.2.1.6, 4.1.1.1
   Pyruvate + TPP + H+ => CO2 + 2-Hydroxyethyl-ThPP  (cytosol)
   Genes: THIT_RS00060 and THIT_RS00095

12. D-glyceraldehyde-3-phosphate aldose-ketose-isomerase (rxn00747_c0), EC 5.3.1.1
   Glyceraldehyde3-phosphate <=> Glycerone-phosphate  (cytosol)
   Genes: THIT_RS07785

13. Arbutin 6-phosphate glucohydrolase (rxn03481_c0), EC 3.2.1.86
   H2O + Arbutin-6P => Quinol + beta-D-Glucose 6-phosphate  (cytosol)
   Genes: THIT_RS01530 and THIT_RS01520 and THIT_RS01510

14. Ethanol:NAD+ oxidoreductase (rxn00543_c0), EC 1.1.1.1, 1.1.1.71
   NAD + Ethanol <=> NADH + H+ + Acetaldehyde  (cytosol)
   Genes: THIT_RS10900 and THIT_RS11020 and THIT_RS03525

Genes: THIT_RS08155, THIT_RS01530, THIT_RS01520, THIT_RS01510, THIT_RS07795, THIT_RS08025, THIT_RS01210, THIT_RS07785, THIT_RS07790, THIT_RS10790, THIT_RS05685, THIT_RS07780, THIT_RS07810, THIT_RS10900, THIT_RS11020, THIT_RS03525, THIT_RS00060, THIT_RS00095, THIT_RS07775